Organism: Saccharomyces cerevisiae S288C
Source: YMDB

Proteins:
Probable 1-acyl-sn-glycerol-3-phosphate acyltransferase (SLC1, YDL052C, P33333); Glycerol-3-phosphate O-acyltransferase 1 (GPT1, YBL011W, P32784); Glycerol-3-phosphate O-acyltransferase 2 (GPT2, YKR067W, P36148); Lysophospholipid acyltransferase (ALE1, YOR175C, Q08548); CDP-diacylglycerol--glycerol-3-phosphate 3-phosphatidyltransferase (PGS1, YCL004W, P25578); Phosphatidate cytidylyltransferase (CDS1, YBR029C, P38221); Cardiolipin synthase (CRD1, YDL142C, Q07560); Lipase 5 (TGL5, YOR081C, Q12043); Lipase 4 (TGL4, YKR089C, P36165); Phosphatidylglycerophosphatase GEP4, mitochondrial (GEP4, YHR100C, P38812); Taz1p (N1NWI7); Cld1p (N1P9W4); Mitochondrial distribution and morphology protein 35 (MDM35, YKL053C-A, O60200); Mitochondrial distribution and morphology protein 10 (MDM10, YAL010C, P18409); Maintenance of mitochondrial morphology protein 1 (MMM1, YLL006W, P41800); Mitochondrial distribution and morphology protein 34 (MDM34, YGL219C, P53083); Phosphatidate cytidylyltransferase, mitochondrial (TAM41, YGR046W, P53230); Protein UPS1, mitochondrial (UPS1, YLR193C, Q05776); Lysophosphatidic acid:oleoyl-CoA acyltransferase 1 (LOA1, YPR139C, Q06508); Mitochondrial distribution and morphology protein 12 (MDM12, YOL009C, Q92328)

Metabolites:
Coenzyme A; Glycerol 3-phosphate; Pyrophosphate; LPA(16:0/0:0); Cytidine triphosphate; Palmityl-CoA; Dihydroxyacetone phosphate; Cytidine monophosphate; NADPH; NADP; hexadec-2-enoyl-CoA; palmitoyl-CoA; hydron; water; phosphate; PA(16:0/16:1(9Z)); CL(14:1(11Z)/15:0/18:1(11Z)/25:1(11Z)); 1-MLCL(0:0/16:0/16:0/16:0); 2-MLCL(16:0/16:0/16:0/0:0); CDP-DG(14:1(11Z)/15:0); CDP-DG(18:1(11Z)/25:1(11Z)); PA(14:1(11Z)/15:0); PGP(16:0/16:0); PG(16:0/16:0); Glycerone phosphate

Reactions of these enzymes among the pathway's metabolites:
1. PA(14:1(11Z)/15:0) + Hydrogen Ion + Cytidine triphosphate => Pyrophosphate + CDP-DG(14:1(11Z)/15:0); enzyme: Phosphatidate cytidylyltransferase (CDS1), Phosphatidate cytidylyltransferase, mitochondrial (TAM41)
2. CDP-DG(14:1(11Z)/15:0) + Glycerol 3-phosphate => PGP(16:0/16:0) + Hydrogen Ion + Cytidine monophosphate; enzyme: CDP-diacylglycerol--glycerol-3-phosphate 3-phosphatidyltransferase (PGS1)
3. PGP(16:0/16:0) + water => phosphate + PG(16:0/16:0); enzyme: Phosphatidylglycerophosphatase GEP4, mitochondrial (GEP4)
4. PG(16:0/16:0) + CDP-DG(18:1(11Z)/25:1(11Z)) => Cytidine monophosphate + Hydrogen Ion + CL(14:1(11Z)/15:0/18:1(11Z)/25:1(11Z)); enzyme: Cardiolipin synthase (CRD1)
5. CL(14:1(11Z)/15:0/18:1(11Z)/25:1(11Z)) => 1-MLCL(0:0/16:0/16:0/16:0); enzyme: Cld1p (N1P9W4)
6. 2-MLCL(16:0/16:0/16:0/0:0) => CL(14:1(11Z)/15:0/18:1(11Z)/25:1(11Z)); enzyme: Taz1p (N1NWI7)

Pathway: Cardiolipin Biosynthesis CL(14:1(11Z)/15:0/18:1(11Z)/25:1(11Z)) (PW009780)